Cell Envelope Biosynthesis in Achromobacter xylosoxidans
Subsystem of Achromobacter xylosoxidans GCA_001299035.1 (cristalzucsd/Achromobacter_xylosoxidans), a genome-scale metabolic model of Achromobacter xylosoxidans. It holds 113 reactions and 66 genes.
The model file names no subsystems; reactions are grouped by the subsystem or pathway that their identifiers have in BiGG, VMH, KEGG or MetaCyc, so a group may be only a fragment of its pathway.

1. Phosphoglucosamine mutase (PGAMT), EC 5.4.2.10
   D-Glucosamine 1-phosphate <=> D-Glucosamine 6-phosphate  (cytoplasm)
   Genes: G_CUI71259__46__1

2. UTP-glucose-1-phosphate uridylyltransferase (irreversible) (GALUi), EC 2.7.7.9, 2.7.7.64
   H+ + UTP + D-Glucose 1-phosphate => Diphosphate + UDPglucose  (cytoplasm)
   Genes: G_CUJ38641__46__1

3. UDPglucose 6-dehydrogenase (UDPGD), EC 1.1.1.22
   2 NAD+ + UDPglucose + H2O => 3 H+ + 2 NADH + UDP-D-glucuronate  (cytoplasm)
   Genes: G_CUI93206__46__1 or G_CUJ21053__46__1

4. Undecaprenyl-phosphate glucose phosphotransferase (UDPGPT)
   UDPglucose + Undecaprenyl phosphate <=> Undecaprenol-diphosphate-glucose + UMP  (cytoplasm)
   Genes: G_CUI27113__46__1

5. Glucosamine-1-phosphate N-acetyltransferase (G1PACT), EC 2.3.1.4, 2.3.1.157
   D-Glucosamine 1-phosphate + Acetyl-CoA => H+ + N-Acetyl-D-glucosamine 1-phosphate + CoA  (cytoplasm)
   Genes: G_CUI93160__46__1

6. UDP-N-acetylglucosamine diphosphorylase (UAGDP), EC 2.7.7.23
   H+ + N-Acetyl-D-glucosamine 1-phosphate + UTP => Diphosphate + UDP-N-acetyl-D-glucosamine  (cytoplasm)
   Genes: G_CUI93160__46__1

7. UDP-N-acetylglucosamine 1-carboxyvinyltransferase (UAGCVT), EC 2.5.1.7
   Phosphoenolpyruvate + UDP-N-acetyl-D-glucosamine => Phosphate + UDP-N-acetyl-3-O-(1-carboxyvinyl)-D-glucosamine  (cytoplasm)
   Genes: G_CUI45693__46__1 or G_CUI92066__46__1

8. UDP-N-acetylenolpyruvoylglucosamine reductase (UAPGR), EC 1.3.1.98
   H+ + UDP-N-acetyl-3-O-(1-carboxyvinyl)-D-glucosamine + NADPH => UDP-N-acetylmuramate + NADP+  (cytoplasm)
   Genes: G_CUJ13388__46__1

9. UDP-N-acetylmuramoyl-L-alanine synthetase (UAMAS), EC 6.3.2.8
   UDP-N-acetylmuramate + ATP + L-Alanine => H+ + ADP + Phosphate + UDP-N-acetylmuramoyl-L-alanine  (cytoplasm)
   Genes: G_CUJ63347__46__1

10. UDP-N-acetylmuramoyl-L-alanyl-D-glutamate synthetase (UAMAGS), EC 6.3.2.9
   ATP + UDP-N-acetylmuramoyl-L-alanine + D-Glutamate => H+ + ADP + Phosphate + UDP-N-acetylmuramoyl-L-alanyl-D-glutamate  (cytoplasm)
   Genes: G_CUJ63394__46__1

11. UDP-N-acetylmuramoyl-L-alanyl-D-glutamyl-meso-2,6-diaminopimelate synthetase (UAAGDS), EC 6.3.2.13
   ATP + Meso-2,6-Diaminoheptanedioate + UDP-N-acetylmuramoyl-L-alanyl-D-glutamate => H+ + ADP + Phosphate + UDP-N-acetylmuramoyl-L-alanyl-D-gamma-glutamyl-meso-2,6-diaminopimelate  (cytoplasm)
   Genes: G_CUJ63430__46__1

12. UDP-N-acetylmuramoyl-L-alanyl-D-glutamyl-meso-2,6-diaminopimeloyl-D-alanyl-D-alanine synthetase (UGMDDS), EC 6.3.2.10
   ATP + UDP-N-acetylmuramoyl-L-alanyl-D-gamma-glutamyl-meso-2,6-diaminopimelate + D-Alanyl-D-alanine => H+ + ADP + Phosphate + UDP-N-acetylmuramoyl-L-alanyl-D-glutamyl-meso-2,6-diaminopimeloyl-D-alanyl-D-alanine  (cytoplasm)
   Genes: G_CUJ63430__46__1

13. Phospho-N-acetylmuramoyl-pentapeptide-transferase (meso-2,6-diaminopimelate) (PAPPT3), EC 2.7.8.13
   UDP-N-acetylmuramoyl-L-alanyl-D-glutamyl-meso-2,6-diaminopimeloyl-D-alanyl-D-alanine + Undecaprenyl phosphate => UMP + Undecaprenyl-diphospho-N-acetylmuramoyl-L-alanyl-D-glutamyl-meso-2,6-diaminopimeloyl-D-alanyl-D-alanine  (cytoplasm)
   Genes: G_CUJ63413__46__1

14. UDP-N-acetylglucosamine-N-acetylmuramyl-(pentapeptide)pyrophosphoryl-undecaprenol N-acetylglucosamine transferase (UAGPT3), EC 2.4.1.227
   Undecaprenyl-diphospho-N-acetylmuramoyl-L-alanyl-D-glutamyl-meso-2,6-diaminopimeloyl-D-alanyl-D-alanine + UDP-N-acetyl-D-glucosamine => H+ + Undecaprenyl-diphospho-N-acetylmuramoyl-(N-acetylglucosamine)-L-ala-D-glu-meso-2,6-diaminopimeloyl-D-ala-D-ala + UDP  (cytoplasm)
   Genes: G_CUJ63364__46__1

15. UDP-N-acetylglucosamine 2-epimerase (UAG2E), EC 5.1.3.14
   UDP-N-acetyl-D-glucosamine <=> UDP-N-acetyl-D-mannosamine  (cytoplasm)
   Genes: G_CUJ02843__46__1

16. UDP-N-acetyl-D-mannosamine oxidoreductase (UACMAMO), EC 1.1.1.336
   2 NAD+ + UDP-N-acetyl-D-mannosamine + H2O => 3 H+ + UDP-N-acetyl-D-mannosaminouronate + 2 NADH  (cytoplasm)
   Genes: G_CUI81558__46__1

17. UDP-N-acetylglucosamine:undecaprenylphosphate N-acetylglucosamine -1-phosphate transferase (ACGAMT)
   UDP-N-acetyl-D-glucosamine + Undecaprenyl phosphate => UMP + Undecaprenyl diphospho N-acetyl-glucosamine  (cytoplasm)
   Genes: G_CUI81588__46__1

18. Mannose-1-phosphate guanylyltransferase (GDP) (MAN1PT2), EC 2.7.7.22
   H+ + D-Mannose 1-phosphate + GDP => Phosphate + GDP-D-mannose  (cytoplasm)
   Genes: G_CUI27074__46__1

19. GDP-D-mannose dehydratase (GMAND), EC 4.2.1.47
   GDP-D-mannose => H2O + GDP-4-dehydro-6-deoxy-D-mannose  (cytoplasm)
   Genes: G_CUI27034__46__1

20. GDP-4-dehydro-6-deoxy-D-mannose epimerase (GDMANE), EC 5
   GDP-4-dehydro-6-deoxy-D-mannose => GDP-4-oxo-L-fucose  (cytoplasm)
   Genes: G_CUI27014__46__1

21. GDP-4-oxo-L-fucose reductase (GOFUCR), EC 1.1.1.271
   H+ + GDP-4-oxo-L-fucose + NADPH => NADP+ + GDP-L-fucose  (cytoplasm)
   Genes: G_CUI27014__46__1

22. GDP-mannose mannosyl hydrolase (GDPMNH)
   GDP-D-mannose + H2O => H+ + GDP + D-Mannose  (cytoplasm)
   Genes: G_CUI27094__46__1

23. Myo-inositol 1-phosphatase (MI1PP), EC 3.1.3.25
   1D-myo-Inositol 1-phosphate + H2O => Phosphate + Myo-Inositol  (cytoplasm)
   Genes: G_CUJ62932__46__1 or G_CUJ48631__46__1

24. Fatty-acid-CoA ligase (hexadecanoate transport via vectoral Co-A coupling) (FACOAL160t2pp)
   Hexadecanoate (n-C16:0) [periplasm] + H+ [periplasm] + ATP [cytoplasm] + CoA [cytoplasm] => H+ [cytoplasm] + Diphosphate [cytoplasm] + Palmitoyl-CoA (n-C16:0CoA) [cytoplasm] + AMP [cytoplasm]
   Genes: G_CUJ62948__46__1 or G_CUJ35732__46__1 or G_CUJ37528__46__1 or G_CUJ58591__46__1 or G_CUJ58772__46__1 or G_CUI59265__46__1 or G_CUI63084__46__1 or G_CUJ74042__46__1 or G_CUI41997__46__1 or G_CUI33279__46__1 or G_CUI28356__46__1 or G_CUI26615__46__1 or G_CUJ64725__46__1 or G_CUJ64725__46__1 or G_CUI72541__46__1 or G_CUJ41608__46__1 or G_CUJ29870__46__1

25. Fatty-acid-CoA thioesterase (hexadecanoate) (FACOAE160), EC 3.1.2.22, 3.1.2.2
   Palmitoyl-CoA (n-C16:0CoA) + H2O => H+ + Hexadecanoate (n-C16:0) + CoA  (cytoplasm)
   Genes: G_CUJ22799__46__1

26. Acyl-[acyl-carrier-protein] synthetase  (n-C16:0) (AACPS3), EC 6.2.1.20
   ATP + Hexadecanoate (n-C16:0) + Acyl carrier protein => Diphosphate + AMP + Palmitoyl-ACP (n-C16:0ACP)  (cytoplasm)
   Genes: G_CUJ07478__46__1

27. 3-oxoacyl-[acyl-carrier-protein] synthase (n-C18:0) (3OAS180), EC 2.3.1.41
   H+ + Malonyl-[acyl-carrier protein] + Palmitoyl-ACP (n-C16:0ACP) => 3-Oxooctadecanoyl-[acyl-carrier protein] + CO2 + Acyl carrier protein  (cytoplasm)
   Genes: G_CUJ56246__46__1 or G_CUJ56302__46__1 or G_CUJ33041__46__1

28. 3-oxoacyl-[acyl-carrier-protein] reductase (n-C18:0) (3OAR180), EC 1.1.1.100
   H+ + NADPH + 3-Oxooctadecanoyl-[acyl-carrier protein] <=> (R)-3-Hydroxyoctadecanoyl-[acyl-carrier protein] + NADP+  (cytoplasm)
   Genes: G_CUJ07505__46__1 or G_CUJ56264__46__1

29. 3-hydroxyacyl-[acyl-carrier-protein] dehydratase (n-C18:0) (3HAD180), EC 4.2.1.61, 4.2.1.-, 2.3.1.-
   (R)-3-Hydroxyoctadecanoyl-[acyl-carrier protein] => Trans-octadec-2-enoyl-[acyl-carrier protein] + H2O  (cytoplasm)
   Genes: G_CUJ15732__46__1

30. Enoyl-[acyl-carrier-protein] reductase (NADH) (n-C18:0) (EAR180x), EC 1.3.1.9
   H+ + Trans-octadec-2-enoyl-[acyl-carrier protein] + NADH => NAD+ + Octadecanoyl-ACP (n-C18:0ACP)  (cytoplasm)
   Genes: G_CUJ46486__46__1 or G_CUJ19485__46__1 or G_CUI74878__46__1

31. Enoyl-[acyl-carrier-protein] reductase (NADPH) (n-C18:0) (EAR180y), EC 1.3.1.10
   H+ + Trans-octadec-2-enoyl-[acyl-carrier protein] + NADPH => NADP+ + Octadecanoyl-ACP (n-C18:0ACP)  (cytoplasm)
   Genes: G_CUJ64288__46__1 or G_CUI74906__46__1

32. Acyl-[acyl-carrier-protein] synthetase (n-C14:0) (AACPS1), EC 6.2.1.20
   ATP + Tetradecanoate (n-C14:0) + Acyl carrier protein => Diphosphate + AMP + Myristoyl-ACP (n-C14:0ACP)  (cytoplasm)
   Genes: G_CUJ07478__46__1

33. 3-oxoacyl-[acyl-carrier-protein] synthase (n-C16:0) (3OAS160), EC 2.3.1.86
   H+ + Malonyl-[acyl-carrier protein] + Myristoyl-ACP (n-C14:0ACP) => 3-Oxohexadecanoyl-[acyl-carrier protein] + CO2 + Acyl carrier protein  (cytoplasm)
   Genes: G_CUJ07453__46__1

34. 3-oxoacyl-[acyl-carrier-protein] reductase (n-C16:0) (3OAR160), EC 2.3.1.86, 2.3.1.-, 2.3.1.85, 1.1.1.100
   H+ + NADPH + 3-Oxohexadecanoyl-[acyl-carrier protein] <=> NADP+ + R-3-hydroxypalmitoyl-[acyl-carrier protein]  (cytoplasm)
   Genes: G_CUJ07505__46__1

35. 3-hydroxyacyl-[acyl-carrier-protein] dehydratase (n-C16:0) (3HAD160), EC 2.3.1.85, 2.3.1.86, 4.2.1.61, 4.2.1.59, 2.3.1.-
   R-3-hydroxypalmitoyl-[acyl-carrier protein] => Trans-Hexadec-2-enoyl-[acyl-carrier protein] + H2O  (cytoplasm)
   Genes: G_CUJ56283__46__1 or G_CUJ15732__46__1

36. Enoyl-[acyl-carrier-protein] reductase (NADPH) (n-C16:0) (EAR160y), EC 1.3.1.10
   H+ + Trans-Hexadec-2-enoyl-[acyl-carrier protein] + NADPH => NADP+ + Palmitoyl-ACP (n-C16:0ACP)  (cytoplasm)
   Genes: G_CUI74878__46__1

37. Enoyl-[acyl-carrier-protein] reductase (NADH) (n-C16:0) (EAR160x), EC 1.3.1.9
   H+ + Trans-Hexadec-2-enoyl-[acyl-carrier protein] + NADH => NAD+ + Palmitoyl-ACP (n-C16:0ACP)  (cytoplasm)
   Genes: G_CUJ46486__46__1 or G_CUJ19485__46__1 or G_CUI74878__46__1

38. Acyl-[acyl-carrier-protein] synthetase  (n-C14:1) (AACPS2), EC 6.2.1.20
   ATP + Tetradecenoate (n-C14:1) + Acyl carrier protein => Cis-tetradec-7-enoyl-[acyl-carrier protein] (n-C14:1) + Diphosphate + AMP  (cytoplasm)
   Genes: G_CUJ07478__46__1

39. 3-oxoacyl-[acyl-carrier-protein] synthase (n-C16:1) (3OAS161), EC 2.3.1.41
   H+ + Cis-tetradec-7-enoyl-[acyl-carrier protein] (n-C14:1) + Malonyl-[acyl-carrier protein] => 3-oxo-cis-palm-9-eoyl-[acyl-carrier protein] + CO2 + Acyl carrier protein  (cytoplasm)
   Genes: G_CUJ56246__46__1 or G_CUJ56302__46__1 or G_CUJ33041__46__1

40. 3-oxoacyl-[acyl-carrier-protein] reductase (n-C16:1) (3OAR161), EC 1.1.1.100
   H+ + 3-oxo-cis-palm-9-eoyl-[acyl-carrier protein] + NADPH => (R)-3-hydroxy-cis-palm-9-eoyl-[acyl-carrier protein] + NADP+  (cytoplasm)
   Genes: G_CUJ07505__46__1 or G_CUJ56264__46__1

41. 3-hydroxyacyl-[acyl-carrier-protein] dehydratase (n-C16:1) (3HAD161), EC 4.2.1.61
   (R)-3-hydroxy-cis-palm-9-eoyl-[acyl-carrier protein] => Trans-3-cis-9-palmitoleoyl-[acyl-carrier protein] + H2O  (cytoplasm)
   Genes: G_CUJ15732__46__1

42. Enoyl-[acyl-carrier-protein] reductase (NADH) (n-C16:1) (EAR161x), EC 1.3.1.9
   H+ + Trans-3-cis-9-palmitoleoyl-[acyl-carrier protein] + NADH => NAD+ + Cis-hexadec-9-enoyl-[acyl-carrier protein] (n-C16:1)  (cytoplasm)
   Genes: G_CUJ46486__46__1 or G_CUJ19485__46__1 or G_CUI74878__46__1

43. 3-oxoacyl-[acyl-carrier-protein] synthase (n-C18:1) (3OAS181), EC 2.3.1.179
   H+ + Cis-hexadec-9-enoyl-[acyl-carrier protein] (n-C16:1) + Malonyl-[acyl-carrier protein] => 3-oxo-cis-vacc-11-enoyl-[acyl-carrier protein] + CO2 + Acyl carrier protein  (cytoplasm)
   Genes: G_CUJ07453__46__1

44. 3-oxoacyl-[acyl-carrier-protein] reductase (n-C18:1) (3OAR181), EC 1.1.1.100
   H+ + 3-oxo-cis-vacc-11-enoyl-[acyl-carrier protein] + NADPH => NADP+ + (R)-3-hydroxy-cis-vacc-11-enoyl-[acyl-carrier protein]  (cytoplasm)
   Genes: G_CUJ07505__46__1 or G_CUJ56264__46__1

45. 3-hydroxyacyl-[acyl-carrier-protein] dehydratase (n-C18:1) (3HAD181), EC 4.2.1.61
   (R)-3-hydroxy-cis-vacc-11-enoyl-[acyl-carrier protein] => Trans-3-cis-11-vacceoyl-[acyl-carrier protein] + H2O  (cytoplasm)
   Genes: G_CUJ15732__46__1

46. Enoyl-[acyl-carrier-protein] reductase (NADH) (n-C18:1) (EAR181x), EC 1.3.1.9
   H+ + Trans-3-cis-11-vacceoyl-[acyl-carrier protein] + NADH => NAD+ + Cis-octadec-11-enoyl-[acyl-carrier protein] (n-C18:1)  (cytoplasm)
   Genes: G_CUJ46486__46__1 or G_CUJ19485__46__1 or G_CUI74878__46__1

47. Enoyl-[acyl-carrier-protein] reductase (NADPH) (n-C18:1) (EAR181y), EC 1.3.1.10
   H+ + Trans-3-cis-11-vacceoyl-[acyl-carrier protein] + NADPH => NADP+ + Cis-octadec-11-enoyl-[acyl-carrier protein] (n-C18:1)  (cytoplasm)
   Genes: G_CUI74878__46__1

48. Acyl-[acyl-carrier-protein] synthetase  (n-C16:1) (AACPS4)
   Hexadecenoate (n-C16:1) + ATP + Acyl carrier protein => Cis-hexadec-9-enoyl-[acyl-carrier protein] (n-C16:1) + Diphosphate + AMP  (cytoplasm)
   Genes: G_CUJ07478__46__1

49. Acyl-[acyl-carrier-protein] synthetase  (n-C18:1) (AACPS5)
   Octadecenoate (n-C18:1) + ATP + Acyl carrier protein => Diphosphate + Cis-octadec-11-enoyl-[acyl-carrier protein] (n-C18:1) + AMP  (cytoplasm)
   Genes: G_CUJ07478__46__1

50. Acyl-[acyl-carrier-protein] synthetase  (n-C10:0) (AACPS8), EC 6.2.1.20
   Decanoate (n-C10:0) + ATP + Acyl carrier protein => Diphosphate + Decanoyl-ACP (n-C10:0ACP) + AMP  (cytoplasm)
   Genes: G_CUJ00851__46__1

51. 3-oxoacyl-[acyl-carrier-protein] synthase (n-C12:0) (3OAS120), EC 2.3.1.86
   H+ + Decanoyl-ACP (n-C10:0ACP) + Malonyl-[acyl-carrier protein] => 3-Oxododecanoyl-[acyl-carrier protein] + CO2 + Acyl carrier protein  (cytoplasm)
   Genes: G_CUJ07453__46__1

52. 3-oxoacyl-[acyl-carrier-protein] reductase (n-C12:0) (3OAR120), EC 2.3.1.86, 2.3.1.-, 2.3.1.85, 1.1.1.100
   H+ + NADPH + 3-Oxododecanoyl-[acyl-carrier protein] <=> NADP+ + (R)-3-Hydroxydodecanoyl-[acyl-carrier protein]  (cytoplasm)
   Genes: G_CUJ07505__46__1

53. 3-hydroxyacyl-[acyl-carrier-protein] dehydratase (n-C12:0) (3HAD120), EC 2.3.1.85, 4.2.1.58, 4.2.1.60, 2.3.1.86, 4.2.1.61, 4.2.1.59, 2.3.1.-
   (R)-3-Hydroxydodecanoyl-[acyl-carrier protein] => H2O + Trans-Dodec-2-enoyl-[acyl-carrier protein]  (cytoplasm)
   Genes: G_CUJ15732__46__1

54. Enoyl-[acyl-carrier-protein] reductase (NADPH) (n-C12:0) (EAR120y), EC 2.3.1.86
   H+ + Trans-Dodec-2-enoyl-[acyl-carrier protein] + NADPH => NADP+ + Dodecanoyl-ACP (n-C12:0ACP)  (cytoplasm)
   Genes: G_CUI74878__46__1

55. 3-oxoacyl-[acyl-carrier-protein] synthase (n-C14:0) (3OAS140), EC 2.3.1.86
   H+ + Dodecanoyl-ACP (n-C12:0ACP) + Malonyl-[acyl-carrier protein] => 3-Oxotetradecanoyl-[acyl-carrier protein] + CO2 + Acyl carrier protein  (cytoplasm)
   Genes: G_CUJ07453__46__1

56. 3-oxoacyl-[acyl-carrier-protein] reductase (n-C14:0) (3OAR140), EC 2.3.1.86, 2.3.1.-, 2.3.1.85, 1.1.1.100
   H+ + NADPH + 3-Oxotetradecanoyl-[acyl-carrier protein] <=> NADP+ + (R)-3-Hydroxytetradecanoyl-[acyl-carrier protein]  (cytoplasm)
   Genes: G_CUJ07505__46__1

57. 3-hydroxyacyl-[acyl-carrier-protein] dehydratase (n-C14:0) (3HAD140), EC 2.3.1.85, 2.3.1.86, 4.2.1.61, 4.2.1.59, 2.3.1.-
   (R)-3-Hydroxytetradecanoyl-[acyl-carrier protein] => H2O + Trans-Tetradec-2-enoyl-[acyl-carrier protein]  (cytoplasm)
   Genes: G_CUJ56283__46__1 or G_CUJ15732__46__1

58. Enoyl-[acyl-carrier-protein] reductase (NADH) (n-C14:0) (EAR140x), EC 2.3.1.-
   H+ + Trans-Tetradec-2-enoyl-[acyl-carrier protein] + NADH => NAD+ + Myristoyl-ACP (n-C14:0ACP)  (cytoplasm)
   Genes: G_CUI74878__46__1

59. Enoyl-[acyl-carrier-protein] reductase (NADPH) (n-C14:0) (EAR140y), EC 2.3.1.86
   H+ + Trans-Tetradec-2-enoyl-[acyl-carrier protein] + NADPH => NADP+ + Myristoyl-ACP (n-C14:0ACP)  (cytoplasm)
   Genes: G_CUI74878__46__1

60. Acyl-[acyl-carrier-protein] synthetase  (n-C8:0) (AACPS9), EC 6.2.1.
   Octanoate (n-C8:0) + ATP + Acyl carrier protein => Diphosphate + Octanoyl-ACP (n-C8:0ACP) + AMP  (cytoplasm)
   Genes: G_CUJ07478__46__1 and G_CUJ75035__46__1

61. 3-oxoacyl-[acyl-carrier-protein] synthase (n-C10:0) (3OAS100), EC 2.3.1.86
   H+ + Octanoyl-ACP (n-C8:0ACP) + Malonyl-[acyl-carrier protein] => 3-Oxodecanoyl-[acyl-carrier protein] + CO2 + Acyl carrier protein  (cytoplasm)
   Genes: G_CUJ07453__46__1

62. 3-oxoacyl-[acyl-carrier-protein] reductase (n-C10:0) (3OAR100), EC 2.3.1.86, 2.3.1.-, 2.3.1.85, 1.1.1.100
   H+ + 3-Oxodecanoyl-[acyl-carrier protein] + NADPH <=> NADP+ + (R)-3-Hydroxydecanoyl-[acyl-carrier protein]  (cytoplasm)
   Genes: G_CUJ07505__46__1 or G_CUJ56264__46__1

63. 3-hydroxyacyl-[acyl-carrier-protein] dehydratase (n-C10:0) (3HAD100), EC 2.3.1.85, 4.2.1.58, 4.2.1.60, 2.3.1.86, 4.2.1.61, 4.2.1.59, 2.3.1.-
   (R)-3-Hydroxydecanoyl-[acyl-carrier protein] => Trans-Dec-2-enoyl-[acyl-carrier protein] + H2O  (cytoplasm)
   Genes: G_CUJ56283__46__1 or G_CUJ15732__46__1

64. Enoyl-[acyl-carrier-protein] reductase (NADPH) (n-C10:0) (EAR100y), EC 2.3.1.86
   H+ + Trans-Dec-2-enoyl-[acyl-carrier protein] + NADPH => NADP+ + Decanoyl-ACP (n-C10:0ACP)  (cytoplasm)
   Genes: G_CUI74878__46__1

65. Enoyl-[acyl-carrier-protein] reductase (NADH) (n-C10:0) (EAR100x), EC 2.3.1.-
   H+ + Trans-Dec-2-enoyl-[acyl-carrier protein] + NADH => NAD+ + Decanoyl-ACP (n-C10:0ACP)  (cytoplasm)
   Genes: G_CUI74878__46__1

66. Acyl-[acyl-carrier-protein] synthetase  (n-C18:0) (AACPS6), EC 6.2.1.20
   Octadecanoate (n-C18:0) + ATP + Acyl carrier protein => Diphosphate + Octadecanoyl-ACP (n-C18:0ACP) + AMP  (cytoplasm)
   Genes: G_CUJ07478__46__1

67. Acyl-[acyl-carrier-protein] synthetase  (n-C12:0) (AACPS7), EC 6.2.1.
   ATP + Dodecanoate (n-C12:0) + Acyl carrier protein => Diphosphate + Dodecanoyl-ACP (n-C12:0ACP) + AMP  (cytoplasm)
   Genes: G_CUJ07478__46__1

68. Enoyl-[acyl-carrier-protein] reductase (NADH) (n-C12:0) (EAR120x), EC 2.3.1.-
   H+ + Trans-Dodec-2-enoyl-[acyl-carrier protein] + NADH => NAD+ + Dodecanoyl-ACP (n-C12:0ACP)  (cytoplasm)
   Genes: G_CUI74878__46__1

69. Enoyl-[acyl-carrier-protein] reductase (NADPH) (n-C16:1) (EAR161y), EC 1.3.1.10
   H+ + Trans-3-cis-9-palmitoleoyl-[acyl-carrier protein] + NADPH => Cis-hexadec-9-enoyl-[acyl-carrier protein] (n-C16:1) + NADP+  (cytoplasm)
   Genes: G_CUI74878__46__1

70. Fatty-acid-CoA ligase (octadecanoate transport via vectoral Co-A coupling) (FACOAL180t2pp)
   H+ [periplasm] + ATP [cytoplasm] + Octadecanoate (n-C18:0) [periplasm] + CoA [cytoplasm] => H+ [cytoplasm] + Diphosphate [cytoplasm] + Stearoyl-CoA (n-C18:0CoA) [cytoplasm] + AMP [cytoplasm]
   Genes: G_CUJ62948__46__1 or G_CUJ35732__46__1 or G_CUJ37528__46__1 or G_CUJ58591__46__1 or G_CUJ58772__46__1 or G_CUI59265__46__1 or G_CUI63084__46__1 or G_CUJ74042__46__1 or G_CUI41997__46__1 or G_CUI33279__46__1 or G_CUI28356__46__1 or G_CUI26615__46__1 or G_CUJ64725__46__1 or G_CUJ64725__46__1 or G_CUI72541__46__1 or G_CUJ41608__46__1 or G_CUJ29870__46__1

71. Fatty-acid-CoA thioesterase (octadecanoate) (FACOAE180), EC 3.1.2.2
   H2O + Stearoyl-CoA (n-C18:0CoA) => H+ + Octadecanoate (n-C18:0) + CoA  (cytoplasm)
   Genes: G_CUJ62018__46__1

72. Undecaprenyl-diphosphatase (UDCPDP)
   Undecaprenyl diphosphate + H2O => H+ + Phosphate + Undecaprenyl phosphate  (cytoplasm)
   Genes: G_CUJ70008__46__1 or G_CUJ48430__46__1

73. Undecaprenyl-diphosphatase (periplasm) (UDCPDPpp)
   Undecaprenyl diphosphate + H2O => H+ + Undecaprenyl phosphate + Phosphate  (periplasm)
   Genes: G_CUJ70008__46__1 or G_CUJ48430__46__1

74. Fatty-acid-CoA ligase (octanoate transport via vectoral Co-A coupling) (FACOAL80t2pp)
   H+ [periplasm] + ATP [cytoplasm] + Octanoate (n-C8:0) [periplasm] + CoA [cytoplasm] => H+ [cytoplasm] + Octanoyl-CoA (n-C8:0CoA) [cytoplasm] + Diphosphate [cytoplasm] + AMP [cytoplasm]
   Genes: G_CUI72541__46__1 or G_CUI26615__46__1

75. Fatty-acid-CoA ligase (hexanoate transport via vectoral Co-A coupling) (FACOAL60t2pp)
   H+ [periplasm] + ATP [cytoplasm] + Hexanoate (n-C6:0) [periplasm] + CoA [cytoplasm] => H+ [cytoplasm] + Diphosphate [cytoplasm] + Hexanoyl-CoA (n-C6:0CoA) [cytoplasm] + AMP [cytoplasm]
   Genes: G_CUI72541__46__1 or G_CUI26615__46__1

76. Fatty-acid-CoA ligase (decanoate transport via vectoral Co-A coupling) (FACOAL100t2pp)
   H+ [periplasm] + ATP [cytoplasm] + CoA [cytoplasm] + Decanoate (n-C10:0) [periplasm] => H+ [cytoplasm] + Diphosphate [cytoplasm] + Decanoyl-CoA (n-C10:0CoA) [cytoplasm] + AMP [cytoplasm]
   Genes: G_CUI72541__46__1 or G_CUI26615__46__1

77. Fatty-acid-CoA thioesterase (decanoate) (FACOAE100), EC 3.1.2.2
   H2O + Decanoyl-CoA (n-C10:0CoA) => Decanoate (n-C10:0) + H+ + CoA  (cytoplasm)
   Genes: G_CUJ19316__46__1

78. Fatty-acid-CoA ligase (dodecanoate transport via vectoral Co-A coupling) (FACOAL120t2pp)
   H+ [periplasm] + ATP [cytoplasm] + Dodecanoate (n-C12:0) [periplasm] + CoA [cytoplasm] => H+ [cytoplasm] + Dodecanoyl-CoA (n-C12:0CoA) [cytoplasm] + Diphosphate [cytoplasm] + AMP [cytoplasm]
   Genes: G_CUI72541__46__1 or G_CUI26615__46__1

79. Fatty-acid-CoA thioesterase (dodecanoate) (FACOAE120), EC 3.1.2.2
   Dodecanoyl-CoA (n-C12:0CoA) + H2O => H+ + Dodecanoate (n-C12:0) + CoA  (cytoplasm)

80. D-alanine-D-alanine ligase (reversible) (ALAALAr), EC 6.3.2.4
   ATP + 2 D-Alanine <=> H+ + ADP + Phosphate + D-Alanyl-D-alanine  (cytoplasm)
   Genes: G_CUJ63325__46__1

81. Fatty-acid-CoA ligase (octadecenoate transport via vectoral Co-A coupling) (FACOAL181t2pp)
   Octadecenoate (n-C18:1) [periplasm] + H+ [periplasm] + ATP [cytoplasm] + CoA [cytoplasm] => H+ [cytoplasm] + Octadecenoyl-CoA (n-C18:1CoA) [cytoplasm] + Diphosphate [cytoplasm] + AMP [cytoplasm]
   Genes: G_CUI72541__46__1 or G_CUI26615__46__1

82. Fatty-acid-CoA ligase (tetradecenoate transport via vectoral Co-A coupling) (FACOAL141t2pp)
   H+ [periplasm] + ATP [cytoplasm] + Tetradecenoate (n-C14:1) [periplasm] + CoA [cytoplasm] => H+ [cytoplasm] + Tetradecenoyl-CoA (n-C14:1CoA) [cytoplasm] + Diphosphate [cytoplasm] + AMP [cytoplasm]
   Genes: G_CUI72541__46__1 or G_CUI26615__46__1

83. Fatty-acid-CoA ligase (hexadecenoate transport via vectoral Co-A coupling) (FACOAL161t2pp)
   H+ [periplasm] + ATP [cytoplasm] + CoA [cytoplasm] + Hexadecenoate (n-C16:1) [periplasm] => H+ [cytoplasm] + Hexadecenoyl-CoA (n-C16:1CoA) [cytoplasm] + Diphosphate [cytoplasm] + AMP [cytoplasm]
   Genes: G_CUI72541__46__1 or G_CUI26615__46__1

84. Fatty-acid-CoA thioesterase (hexadecenoate) (FACOAE161)
   Hexadecenoyl-CoA (n-C16:1CoA) + H2O => H+ + Hexadecenoate (n-C16:1) + CoA  (cytoplasm)
   Genes: G_CUJ22799__46__1

85. 3-oxoacyl-[acyl-carrier-protein] synthase (n-C12:1) (3OAS121), EC 2.3.1.41
   H+ + Malonyl-[acyl-carrier protein] + Cis-dec-3-enoyl-[acyl-carrier protein] (n-C10:1) => 3-oxo-cis-dodec-5-enoyl-[acyl-carrier protein] + CO2 + Acyl carrier protein  (cytoplasm)
   Genes: G_CUJ56246__46__1 or G_CUJ56302__46__1 or G_CUJ33041__46__1

86. 3-oxoacyl-[acyl-carrier-protein] reductase (n-C12:1) (3OAR121), EC 1.1.1.100
   3-oxo-cis-dodec-5-enoyl-[acyl-carrier protein] + H+ + NADPH => NADP+ + (R)-3-hydroxy-cis-dodec-5-enoyl-[acyl-carrier protein]  (cytoplasm)
   Genes: G_CUJ07505__46__1 or G_CUJ56264__46__1

87. 3-hydroxyacyl-[acyl-carrier-protein] dehydratase (n-C12:1) (3HAD121), EC 4.2.1.61
   (R)-3-hydroxy-cis-dodec-5-enoyl-[acyl-carrier protein] => Trans-3-cis-5-dodecenoyl-[acyl-carrier protein] + H2O  (cytoplasm)
   Genes: G_CUJ15732__46__1

88. Enoyl-[acyl-carrier-protein] reductase (NADPH) (n-C12:1) (EAR121y), EC 1.3.1.10
   H+ + Trans-3-cis-5-dodecenoyl-[acyl-carrier protein] + NADPH => NADP+ + Cis-dodec-5-enoyl-[acyl-carrier protein] (n-C12:1)  (cytoplasm)
   Genes: G_CUI74878__46__1

89. 3-oxoacyl-[acyl-carrier-protein] synthase (n-C14:1) (3OAS141), EC 2.3.1.41
   H+ + Cis-dodec-5-enoyl-[acyl-carrier protein] (n-C12:1) + Malonyl-[acyl-carrier protein] => CO2 + 3-oxo-cis-myristol-7-eoyl-[acyl-carrier protein] + Acyl carrier protein  (cytoplasm)
   Genes: G_CUJ56246__46__1 or G_CUJ56302__46__1 or G_CUJ33041__46__1

90. 3-oxoacyl-[acyl-carrier-protein] reductase (n-C14:1) (3OAR141), EC 1.1.1.100
   H+ + NADPH + 3-oxo-cis-myristol-7-eoyl-[acyl-carrier protein] => NADP+ + (R)-3-hydroxy-cis-myristol-7-eoyl-[acyl-carrier protein]  (cytoplasm)
   Genes: G_CUJ07505__46__1 or G_CUJ56264__46__1

91. 3-hydroxyacyl-[acyl-carrier-protein] dehydratase (n-C14:1) (3HAD141), EC 4.2.1.61
   (R)-3-hydroxy-cis-myristol-7-eoyl-[acyl-carrier protein] => Trans-3-cis-7-myristoleoyl-[acyl-carrier protein] + H2O  (cytoplasm)
   Genes: G_CUJ15732__46__1

92. Enoyl-[acyl-carrier-protein] reductase (NADPH) (n-C14:1) (EAR141y), EC 1.3.1.10
   H+ + Trans-3-cis-7-myristoleoyl-[acyl-carrier protein] + NADPH => Cis-tetradec-7-enoyl-[acyl-carrier protein] (n-C14:1) + NADP+  (cytoplasm)
   Genes: G_CUI74878__46__1

93. Enoyl-[acyl-carrier-protein] reductase (NADH) (n-C14:1) (EAR141x), EC 1.3.1.9
   H+ + Trans-3-cis-7-myristoleoyl-[acyl-carrier protein] + NADH => NAD+ + Cis-tetradec-7-enoyl-[acyl-carrier protein] (n-C14:1)  (cytoplasm)
   Genes: G_CUJ46486__46__1 or G_CUJ19485__46__1 or G_CUI74878__46__1

94. Enoyl-[acyl-carrier-protein] reductase (NADH) (n-C12:1) (EAR121x), EC 1.3.1.9
   H+ + Trans-3-cis-5-dodecenoyl-[acyl-carrier protein] + NADH => NAD+ + Cis-dodec-5-enoyl-[acyl-carrier protein] (n-C12:1)  (cytoplasm)
   Genes: G_CUJ46486__46__1 or G_CUJ19485__46__1 or G_CUI74878__46__1

95. 3-oxoacyl-[acyl-carrier-protein] reductase (n-C4:0) (3OAR40), EC 1.1.1.100
   H+ + Acetoacetyl-ACP + NADPH <=> NADP+ + (3R)-3-Hydroxyacyl-[acyl-carrier protein]  (cytoplasm)
   Genes: G_CUJ07505__46__1 or G_CUJ56264__46__1

96. 3-hydroxyacyl-[acyl-carrier-protein] dehydratase (n-C4:0) (3HAD40), EC 4.2.1.58
   (3R)-3-Hydroxyacyl-[acyl-carrier protein] => H2O + But-2-enoyl-[acyl-carrier protein]  (cytoplasm)
   Genes: G_CUJ15732__46__1

97. Enoyl-[acyl-carrier-protein] reductase (NADPH) (n-C4:0) (EAR40y), EC 2.3.1.86
   H+ + NADPH + But-2-enoyl-[acyl-carrier protein] => Butyryl-ACP (n-C4:0ACP) + NADP+  (cytoplasm)
   Genes: G_CUI74878__46__1

98. 3-oxoacyl-[acyl-carrier-protein] synthase (n-C6:0) (3OAS60), EC 2.3.1.86
   H+ + Butyryl-ACP (n-C4:0ACP) + Malonyl-[acyl-carrier protein] => 3-Oxohexanoyl-[acyl-carrier protein] + CO2 + Acyl carrier protein  (cytoplasm)
   Genes: G_CUJ07453__46__1

99. 3-oxoacyl-[acyl-carrier-protein] reductase (n-C6:0) (3OAR60), EC 2.3.1.86, 2.3.1.-, 2.3.1.85, 1.1.1.100
   3-Oxohexanoyl-[acyl-carrier protein] + H+ + NADPH <=> NADP+ + (R)-3-Hydroxyhexanoyl-[acyl-carrier protein]  (cytoplasm)
   Genes: G_CUJ07505__46__1 or G_CUJ56264__46__1

100. 3-hydroxyacyl-[acyl-carrier-protein] dehydratase (n-C6:0) (3HAD60), EC 2.3.1.85, 4.2.1.58, 2.3.1.86, 4.2.1.59, 2.3.1.-
   (R)-3-Hydroxyhexanoyl-[acyl-carrier protein] => Trans-Hex-2-enoyl-[acyl-carrier protein] + H2O  (cytoplasm)
   Genes: G_CUJ56283__46__1 or G_CUJ15732__46__1

101. Enoyl-[acyl-carrier-protein] reductase (NADPH) (n-C6:0) (EAR60y), EC 2.3.1.86
   H+ + Trans-Hex-2-enoyl-[acyl-carrier protein] + NADPH => Hexanoyl-ACP (n-C6:0ACP) + NADP+  (cytoplasm)
   Genes: G_CUI74878__46__1

102. 3-oxoacyl-[acyl-carrier-protein] synthase (n-C8:0) (3OAS80), EC 2.3.1.86
   H+ + Hexanoyl-ACP (n-C6:0ACP) + Malonyl-[acyl-carrier protein] => CO2 + 3-Oxooctanoyl-[acyl-carrier protein] + Acyl carrier protein  (cytoplasm)
   Genes: G_CUJ07453__46__1

103. 3-oxoacyl-[acyl-carrier-protein] reductase (n-C8:0) (3OAR80), EC 2.3.1.86, 2.3.1.-, 2.3.1.85, 1.1.1.100
   H+ + NADPH + 3-Oxooctanoyl-[acyl-carrier protein] <=> (R)-3-Hydroxyoctanoyl-[acyl-carrier protein] + NADP+  (cytoplasm)
   Genes: G_CUJ07505__46__1 or G_CUJ56264__46__1

104. 3-hydroxyacyl-[acyl-carrier-protein] dehydratase (n-C8:0) (3HAD80), EC 2.3.1.85, 4.2.1.58, 2.3.1.86, 4.2.1.61, 4.2.1.59, 2.3.1.-
   (R)-3-Hydroxyoctanoyl-[acyl-carrier protein] => Trans-Oct-2-enoyl-[acyl-carrier protein] + H2O  (cytoplasm)
   Genes: G_CUJ15732__46__1

105. Enoyl-[acyl-carrier-protein] reductase (NADPH) (n-C8:0) (EAR80y), EC 2.3.1.86
   H+ + Trans-Oct-2-enoyl-[acyl-carrier protein] + NADPH => NADP+ + Octanoyl-ACP (n-C8:0ACP)  (cytoplasm)
   Genes: G_CUI74878__46__1

106. Enoyl-[acyl-carrier-protein] reductase (NADH) (n-C8:0) (EAR80x), EC 2.3.1.-
   H+ + Trans-Oct-2-enoyl-[acyl-carrier protein] + NADH => NAD+ + Octanoyl-ACP (n-C8:0ACP)  (cytoplasm)
   Genes: G_CUI74878__46__1

107. Enoyl-[acyl-carrier-protein] reductase (NADH) (n-C6:0) (EAR60x), EC 2.3.1.-
   H+ + Trans-Hex-2-enoyl-[acyl-carrier protein] + NADH => Hexanoyl-ACP (n-C6:0ACP) + NAD+  (cytoplasm)
   Genes: G_CUI74878__46__1

108. Enoyl-[acyl-carrier-protein] reductase (NADH) (n-C4:0) (EAR40x), EC 2.3.1.-
   H+ + But-2-enoyl-[acyl-carrier protein] + NADH => NAD+ + Butyryl-ACP (n-C4:0ACP)  (cytoplasm)
   Genes: G_CUI74878__46__1

109. ?-D-xyloside xylohydrolase (XYHDL)
   Isoprimeverose + H2O => D-Glucose + D-Xylose  (cytoplasm)
   Genes: G_CUJ62898__46__1

110. Glucose-1-phosphate thymidylyltransferase (G1PTT), EC 2.7.7.24
   H+ + DTTP + D-Glucose 1-phosphate => Diphosphate + DTDPglucose  (cytoplasm)
   Genes: G_CUJ62368__46__1

111. DTDP-4-dehydrorhamnose reductase (TDPDRR), EC 1.1.1.133
   H+ + NADPH + DTDP-4-dehydro-6-deoxy-L-mannose => NADP+ + DTDP-L-rhamnose  (cytoplasm)
   Genes: G_CUJ55137__46__1

112. Glutamine-fructose-6-phosphate transaminase (GF6PTA), EC 2.6.1.16
   L-Glutamine + D-Fructose 6-phosphate => L-Glutamate + D-Glucosamine 6-phosphate  (cytoplasm)
   Genes: G_CUI93294__46__1

113. Glutamate racemase (GLUR), EC 5.1.1.3
   D-Glutamate <=> L-Glutamate  (cytoplasm)
   Genes: G_CUJ73459__46__1